One subsystem of EMBL GEMs Kytococcus sedentarius DSM 20547, a genome-scale metabolic model of Kytococcus sedentarius DSM 20547: 3 reactions and 3 genes.
The model file names no subsystems; reactions are grouped by the subsystem or pathway that their identifiers have in BiGG, VMH, KEGG or MetaCyc, so a group may be only a fragment of its pathway.

reaction | equation | compartment | EC | gene rule | PMID
Murein D,D-carboxypeptidase (murein5p3p) (periplasm) | H2O + Two linked disacharide pentapeptide and tripeptide murein units (uncrosslinked, middle of chain) → D-Alanine + Two linked disacharide tetrapeptide and tripeptide murein units (uncrosslinked, middle of chain) | periplasm | 3.4.16.4 | - | -
Murein polymerizing transglycosylase | 2 Undecaprenyl-diphospho-N-acetylmuramoyl-(N-acetylglucosamine)-L-ala-D-glu-meso-2,6-diaminopimeloyl-D-ala-D-ala [cytosol] → 2 H+ [cytosol] + 2 Undecaprenyl diphosphate [cytosol] + Two linked disacharide pentapeptide murein units (uncrosslinked, middle of chain) [periplasm] | several | - | WP_015779622.1 or WP_081439884.1 | -
Murein crosslinking transpeptidase 1B:(A2pm->A2pm) (periplasm) | Two linked disacharide pentapeptide murein units (uncrosslinked, middle of chain) → D-Alanyl-D-alanine + Two disacharide linked murein units, pentapeptide corsslinked tripeptide (A2pm->A2pm) (middle of chain) | periplasm | - | WP_012801537.1 or WP_081439884.1 | -

Genes: WP_012801537.1, WP_081439884.1, WP_015779622.1

Subsystem: Murein Biosynthesis